bin49.fa_assembly.RAST.mdl (vicru93/Community-scale-metabolic-modelling-in-AD): Transport, extracellular
Organism: an organism or community that the file does not name
16 reactions and 28 genes.
The model file names no subsystems; reactions are grouped by the subsystem or pathway that their identifiers have in BiGG, VMH, KEGG or MetaCyc, so a group may be only a fragment of its pathway.

1. Transport of succinate, extracellular, EC 2.A.56.-.-
   Succinate [extracellular space] + H+ [extracellular space] ⇌ Succinate [cytosol] + H+ [cytosol]
   Genes: bin49.fa_assembly.RAST.CDS.353_mRNA and bin49.fa_assembly.RAST.CDS.353
   MetaNetX MNXR104622

2. Ammonia transport via diffusion
   NH3 [extracellular space] ⇌ NH3 [cytosol]
   Genes: bin49.fa_assembly.RAST.CDS.2631 and bin49.fa_assembly.RAST.CDS.717_mRNA and bin49.fa_assembly.RAST.CDS.717 and bin49.fa_assembly.RAST.CDS.2631_mRNA
   Rhea 28749; MetaNetX MNXR101950

3. potassium irreversible transport via proton symporter, EC 2.A.37.-.-
   H+ [extracellular space] + K+ [extracellular space] ⇌ H+ [cytosol] + K+ [cytosol]
   Genes: bin49.fa_assembly.RAST.CDS.2167 and bin49.fa_assembly.RAST.CDS.2167_mRNA
   MetaNetX MNXR100951

4. Branched chain amino acid:H+ symporter (Isoleucine)
   H+ [extracellular space] + L-Isoleucine [extracellular space] ⇌ H+ [cytosol] + L-Isoleucine [cytosol]
   Genes: bin49.fa_assembly.RAST.CDS.1580_mRNA and bin49.fa_assembly.RAST.CDS.1580
   MetaNetX MNXR100822

5. Cobalt-ABC transport
   H2O [cytosol] + ATP [cytosol] + Co2+ [extracellular space] → ADP [cytosol] + Phosphate [cytosol] + H+ [cytosol] + Co2+ [cytosol]
   Genes: bin49.fa_assembly.RAST.CDS.1869 and bin49.fa_assembly.RAST.CDS.1867 and bin49.fa_assembly.RAST.CDS.1867_mRNA and bin49.fa_assembly.RAST.CDS.1869_mRNA and bin49.fa_assembly.RAST.CDS.1868 and bin49.fa_assembly.RAST.CDS.1868_mRNA
   MetaNetX MNXR96862

6. phosphate transport in/out via three Na+ symporter, EC 2.A.58.-.-
   Phosphate [extracellular space] + 3 Na+ [extracellular space] → Phosphate [cytosol] + 3 Na+ [cytosol]
   Genes: bin49.fa_assembly.RAST.CDS.154_mRNA and bin49.fa_assembly.RAST.CDS.1926 and bin49.fa_assembly.RAST.CDS.154 and bin49.fa_assembly.RAST.CDS.6_mRNA and bin49.fa_assembly.RAST.CDS.1926_mRNA and bin49.fa_assembly.RAST.CDS.6
   MetaNetX MNXR102874

7. Cob(1)alamin transport via ABC system (periplasm), EC 3.6.3.33
   H2O [cytosol] + ATP [cytosol] + Cbl [extracellular space] → ADP [cytosol] + Phosphate [cytosol] + H+ [cytosol] + Cbl [cytosol]
   Genes: bin49.fa_assembly.RAST.CDS.2849 and bin49.fa_assembly.RAST.CDS.2610 and bin49.fa_assembly.RAST.CDS.999 and bin49.fa_assembly.RAST.CDS.459
   MetaNetX MNXR96471, MNXR135737

8. Pantothenate sodium symporter (periplasm)
   PAN [extracellular space] + Na+ [extracellular space] ⇌ PAN [cytosol] + Na+ [cytosol]
   Genes: bin49.fa_assembly.RAST.CDS.1144_mRNA and bin49.fa_assembly.RAST.CDS.1144
   MetaNetX MNXR103054

9. pyruvate reversible transport via proton symport
   Pyruvate [extracellular space] + H+ [extracellular space] ⇌ Pyruvate [cytosol] + H+ [cytosol]
   MetaNetX MNXR103385

10. Nitrogen exchange, diffusion
   N2 [extracellular space] → N2 [cytosol]
   MetaNetX MNXR101799

11. O2 transport via diffusion
   O2 [extracellular space] → O2 [cytosol]
   MetaNetX MNXR102090

12. ethanol transport via diffusion (extracellular to periplasm)
   Ethanol [cytosol] ⇌ Ethanol [extracellular space]
   MetaNetX MNXR97980

13. acetaldehyde transport via diffusion (extracellular to periplasm)
   Acetaldehyde [cytosol] ⇌ Acetaldehyde [extracellular space]
   MetaNetX MNXR95212

14. sulfite transport via diffusion (extracellular to periplasm)
   Sulfite [cytosol] ⇌ Sulfite [extracellular space]
   MetaNetX MNXR104460

15. Thiamine transporter
   H+ [cytosol] + Thiamin [cytosol] → H+ [extracellular space] + Thiamin [extracellular space]
   MetaNetX MNXR138863

16. Nicotinate transport (Plasma membrane)
   Niacin [cytosol] → Niacin [extracellular space]
   MetaNetX MNXR101808